AGORA2 Streptococcus pyogenes ATCC 10782: Nucleotide interconversion
Organism: Streptococcus pyogenes ATCC 10782
53 reactions and 26 genes.

1. Adenylate Kinase (ADK1), EC 2.7.4.3
   AMP + ATP <-> 2 ADP  (cytosol)
   Genes: HMPREF0841_RS00735

2. Adenylate Cyclase (ADNCYC), EC 4.6.1.1
   ATP -> 3,5-cyclic AMP(1-) + Diphosphate  (cytosol)
   Genes: HMPREF0841_RS04560 or HMPREF0841_RS04560

3. ADPribose Diphosphatase (ADPRDP), EC 3.6.1.13
   ADPribose + Water -> AMP + 2 proton + alpha-D-Ribose 5-phosphate  (cytosol)
   Genes: HMPREF0841_RS02235

4. 3, 5-Bisphosphate Nucleotidase (BPNT), EC 3.1.3.7, 3.1.3.97
   Water + adenosine 3,5-bismonophosphate(4-) -> AMP + hydrogenphosphate  (cytosol)

5. ATPcytidine 5-Phosphotransferase (CYTDK1), EC 2.7.1.213, 2.7.1.48
   ATP + Cytidine -> ADP + CMP + proton  (cytosol)
   Genes: HMPREF0841_RS05680

6. cytidine kinase (GTP) (CYTDK2), EC 2.7.1.213, 2.7.1.48
   Cytidine + GTP -> CMP + GDP + proton  (cytosol)
   Genes: HMPREF0841_RS05680

7. Cytidylate Kinase (CMP) (CYTK1), EC 2.7.4.14, 2.7.4.25
   ATP + CMP <-> ADP + CDP  (cytosol)
   Genes: HMPREF0841_RS03555

8. Nucleoside-Diphosphate Kinase (ATP:CDP) (NDPK3), EC 2.7.4.6
   ATP + CDP <-> ADP + CTP  (cytosol)
   Genes: HMPREF0841_RS03790

9. ribonucleoside-triphosphate reductase (CTP) (RNTR3), EC 1.17.4.2
   CTP + Reduced thioredoxin -> dCTP + Water + Oxidized thioredoxin  (cytosol)
   Genes: HMPREF0841_RS08475

10. Nucleoside-Diphosphate Kinase (ATP:dCDP) (NDPK7), EC 2.7.4.6
   ATP + dCDP <-> ADP + dCTP  (cytosol)
   Genes: HMPREF0841_RS03790

11. Ribonucleoside-Diphosphate Reductase (CDP) (RNDR3), EC 1.17.4.1
   CDP + Reduced thioredoxin -> dCDP + Water + Oxidized thioredoxin  (cytosol)
   Genes: (HMPREF0841_RS02195 or HMPREF0841_RS05715) and (HMPREF0841_RS02185 or HMPREF0841_RS00215) and (HMPREF0841_RS08050 or HMPREF0841_RS02190)

12. Cytidylate Kinase (dCMP) (CYTK2), EC 2.7.4.13, 2.7.4.14, 2.7.4.25
   ATP + dCMP <-> ADP + dCDP  (cytosol)
   Genes: HMPREF0841_RS03555

13. Deoxyuridine Kinase (ATP:Deoxyuridine) (DURIK1), EC 2.7.1.145, 2.7.1.21
   ATP + Deoxyuridine -> ADP + dUMP + proton  (cytosol)
   Genes: HMPREF0841_RS04630

14. Thymidylate Synthase (TMDS), EC 2.1.1.45
   dUMP + 5,10-Methylenetetrahydrofolate -> 7,8-Dihydrofolate + dTMP  (cytosol)
   Genes: HMPREF0841_RS03875

15. DTMP Kinase (DTMPK), EC 2.7.4.12, 2.7.4.13, 2.7.4.9
   ATP + dTMP -> ADP + dTDP  (cytosol)
   Genes: HMPREF0841_RS02115

16. Nucleoside-Diphosphate Kinase (ATP:dTDP) (NDPK4), EC 2.7.4.6
   ATP + dTDP <-> ADP + dTTP  (cytosol)
   Genes: HMPREF0841_RS03790

17. Deoxyuridine Phosphorylase (DURIPP), EC 2.4.2.1, 2.4.2.2, 2.4.2.3, 2.4.2.4
   Deoxyuridine + hydrogenphosphate <-> 2-Deoxy-D-ribose 1-phosphate + uracil  (cytosol)
   Genes: HMPREF0841_RS03925 or HMPREF0841_RS03930

18. Nucleoside-Diphosphate Kinase (ATP:GDP) (NDPK1), EC 2.7.4.6
   ATP + GDP <-> ADP + GTP  (cytosol)
   Genes: HMPREF0841_RS03790

19. Nucleoside-Diphosphate Kinase (ATP:UDP) (NDPK2), EC 2.7.4.6
   ATP + UDP <-> ADP + UTP  (cytosol)
   Genes: HMPREF0841_RS03790

20. CTP Synthase (NH3) (CTPS1), EC 6.3.4.2
   ATP + Ammonium + UTP -> ADP + CTP + 2 proton + hydrogenphosphate  (cytosol)
   Genes: HMPREF0841_RS07715

21. UTPcytidine 5-phosphotransferase (CYTDK4), EC 2.7.1.48
   Cytidine + UTP -> CMP + proton + UDP  (cytosol)
   Genes: HMPREF0841_RS05680

22. ribonucleoside-triphosphate reductase (UTP) (RNTR4), EC 1.17.4.2
   Reduced thioredoxin + UTP -> dUTP + Water + Oxidized thioredoxin  (cytosol)
   Genes: HMPREF0841_RS08475

23. Nucleoside-Diphosphate Kinase (ATP:dUDP) (NDPK6), EC 2.7.4.6
   ATP + dUDP <-> ADP + dUTP  (cytosol)
   Genes: HMPREF0841_RS03790

24. 5-Nucleotidase (AMP) (NTD7), EC 3.1.3.5
   AMP + Water -> Adenosine + hydrogenphosphate  (cytosol)
   Genes: HMPREF0841_RS03825

25. Purine-Nucleoside Phosphorylase (Adenosine) (PUNP1), EC 2.4.2.1
   Adenosine + hydrogenphosphate <-> Adenine + alpha-D-Ribose 1-phosphate  (cytosol)
   Genes: HMPREF0841_RS03925 or HMPREF0841_RS03930

26. Purine-Nucleoside Phosphorylase (Xanthosine) (PUNP7), EC 2.4.2.-, 2.4.2.1
   hydrogenphosphate + xanthosine <-> alpha-D-Ribose 1-phosphate + Xanthine  (cytosol)
   Genes: HMPREF0841_RS03925 or HMPREF0841_RS03930

27. Ribonucleoside-Diphosphate Reductase (ADP) (RNDR1), EC 1.17.4.1
   ADP + Reduced thioredoxin -> dADP + Water + Oxidized thioredoxin  (cytosol)
   Genes: (HMPREF0841_RS02195 or HMPREF0841_RS05715) and (HMPREF0841_RS02185 or HMPREF0841_RS00215) and (HMPREF0841_RS08050 or HMPREF0841_RS02190)

28. guanylate kinase (GMPdATP) (GK2), EC 2.7.4.8
   dATP + GMP <-> dADP + GDP  (cytosol)
   Genes: HMPREF0841_RS06420

29. Nucleoside-Diphosphate Kinase (ATP:dADP) (NDPK8), EC 2.7.4.6
   ATP + dADP <-> ADP + dATP  (cytosol)
   Genes: HMPREF0841_RS03790

30. ATP:AMP Phosphotransferase Ec:2.7.4.11 (r0345)
   ATP + dAMP(2-) <-> ADP + dADP  (cytosol)
   Genes: HMPREF0841_RS00735

31. Ribonucleoside-Diphosphate Reductase (GDP) (RNDR2), EC 1.17.4.1
   GDP + Reduced thioredoxin -> dGDP + Water + Oxidized thioredoxin  (cytosol)
   Genes: (HMPREF0841_RS00215 or HMPREF0841_RS02185) and (HMPREF0841_RS05715 or HMPREF0841_RS02195) and (HMPREF0841_RS02190 or HMPREF0841_RS08050)

32. Deoxyguanylate Kinase (dGMP:ATP) (DGK1), EC 2.7.4.12, 2.7.4.13, 2.7.4.8
   ATP + dGMP <-> ADP + dGDP  (cytosol)
   Genes: HMPREF0841_RS06420

33. Nucleoside-Diphosphate Kinase (ATP:dGDP) (NDPK5), EC 2.7.4.6
   ATP + dGDP <-> ADP + dGTP  (cytosol)
   Genes: HMPREF0841_RS03790

34. Nucleoside triphosphate tripolyhydrolase (NTPTP1), EC 3.1.5.1
   dGTP + Water -> Deoxyguanosine + triphosphate(5-)  (cytosol)
   Genes: HMPREF0841_RS02895

35. ATP:Deoxyguanosine 5-Phosphotransferase (r0456), EC 2.7.1.113
   ATP + Deoxyguanosine -> ADP + dGMP + proton  (cytosol)
   Genes: HMPREF0841_RS00935 and HMPREF0841_RS00935

36. 5-Nucleotidase (dGMP) (NTD8), EC 3.1.3.5, 3.1.3.89
   dGMP + Water -> Deoxyguanosine + hydrogenphosphate  (cytosol)
   Genes: HMPREF0841_RS03825

37. adenylate kinase (Inorganic triphosphate) (ADK2), EC 2.7.4.3
   AMP + triphosphate(5-) <-> ADP + Diphosphate  (cytosol)
   Genes: HMPREF0841_RS00735

38. Ribonucleoside-Diphosphate Reductase (UDP) (RNDR4), EC 1.17.4.1
   Reduced thioredoxin + UDP -> dUDP + Water + Oxidized thioredoxin  (cytosol)
   Genes: (HMPREF0841_RS02190 or HMPREF0841_RS08050) and (HMPREF0841_RS02195 or HMPREF0841_RS05715) and (HMPREF0841_RS02185 or HMPREF0841_RS00215)

39. ribonucleoside-triphosphate reductase (ATP) (RNTR1), EC 1.17.4.2
   ATP + Reduced thioredoxin -> dATP + Water + Oxidized thioredoxin  (cytosol)
   Genes: HMPREF0841_RS08475

40. ribonucleoside-triphosphate reductase (GTP) (RNTR2), EC 1.17.4.2
   GTP + Reduced thioredoxin -> dGTP + Water + Oxidized thioredoxin  (cytosol)
   Genes: HMPREF0841_RS08475

41. Thymidine Kinase (ATP:Thymidine) (TMDK1), EC 2.7.1.145, 2.7.1.21
   ATP + Thymidine -> ADP + dTMP + proton  (cytosol)
   Genes: HMPREF0841_RS04630

42. uridylate kinase (UMP) (URIDK1), EC 2.7.4.22
   ATP + UMP -> ADP + UDP  (cytosol)

43. Adenylosuccinate Synthase (ADSS), EC 6.3.4.4
   L-aspartate + GTP + IMP -> N6-(1,2-Dicarboxyethyl)-AMP + GDP + 2 proton + hydrogenphosphate  (cytosol)
   Genes: HMPREF0841_RS01080

44. ITPcytidine 5-phosphotransferase (CYTDK3), EC 2.7.4.14
   Cytidine + ITP(3-) -> CMP + proton + IDP(3-)  (cytosol)
   Genes: HMPREF0841_RS03555

45. Nucleoside-Diphosphate Kinase (ATP:IDP) (NDPK9), EC 2.7.4.6
   ATP + IDP(3-) <-> ADP + ITP(3-)  (cytosol)
   Genes: HMPREF0841_RS03790

46. Deoxyadenosine Kinase (DADNK), EC 2.7.1.145, 2.7.1.74, 2.7.1.76
   ATP + 2-deoxyadenosine -> ADP + dAMP(2-) + proton  (cytosol)
   Genes: HMPREF0841_RS00935 and HMPREF0841_RS00935

47. 5-Nucleotidase (dAMP) (NTD6), EC 3.1.3.5, 3.1.3.89
   dAMP(2-) + Water -> 2-deoxyadenosine + hydrogenphosphate  (cytosol)
   Genes: HMPREF0841_RS03825

48. Guanylate Kinase (GMP:ATP) (GK1), EC 2.7.4.8
   ATP + GMP <-> ADP + GDP  (cytosol)
   Genes: HMPREF0841_RS06420

49. GMP Reductase (GMPR), EC 1.7.1.7
   GMP + 2 proton + Nicotinamide adenine dinucleotide phosphate - reduced -> IMP + Nicotinamide adenine dinucleotide phosphate + Ammonium  (cytosol)
   Genes: HMPREF0841_RS04605

50. IMP Dehydrogenase (IMPD), EC 1.1.1.205
   Water + IMP + Nicotinamide adenine dinucleotide -> proton + Nicotinamide adenine dinucleotide - reduced + Xanthosine 5-phosphate  (cytosol)
   Genes: HMPREF0841_RS08760

51. GMP Synthase (GMPS2), EC 6.3.5.2
   ATP + L-glutamine + Water + Xanthosine 5-phosphate -> AMP + L-glutamate + GMP + 2 proton + Diphosphate  (cytosol)

52. 5-Nucleotidase (GMP) (NTD9), EC 3.1.3.5
   GMP + Water -> Guanosine + hydrogenphosphate  (cytosol)
   Genes: HMPREF0841_RS03825

53. 5-Nucleotidase (XMP) (NTD10), EC 3.1.3.5
   Water + Xanthosine 5-phosphate -> hydrogenphosphate + xanthosine  (cytosol)
   Genes: HMPREF0841_RS03825

Genes: HMPREF0841_RS00735, HMPREF0841_RS04560, HMPREF0841_RS02235, HMPREF0841_RS01080, HMPREF0841_RS07715, HMPREF0841_RS05680, HMPREF0841_RS03555, HMPREF0841_RS00935, HMPREF0841_RS06420, HMPREF0841_RS02115, HMPREF0841_RS04630, HMPREF0841_RS03925, HMPREF0841_RS03930, HMPREF0841_RS04605, HMPREF0841_RS08760, HMPREF0841_RS03790, HMPREF0841_RS03825, HMPREF0841_RS02895, HMPREF0841_RS02195, HMPREF0841_RS05715, HMPREF0841_RS02185, HMPREF0841_RS00215, HMPREF0841_RS08050, HMPREF0841_RS02190, HMPREF0841_RS08475, HMPREF0841_RS03875